Propanoate metabolism - Agaricus bisporus var. bisporus H97
KEGG pathway abv00640
Organism: Agaricus bisporus var. bisporus H97 (Eukaryotes > Fungi > Basidiomycetes > Agaricomycetes)
Genes are placed on KEGG's reference pathway by orthology. The organism may not use every step.
Class: Metabolism > Carbohydrate metabolism

Malonate semialdehyde pathway, propanoyl-CoA => acetyl-CoA (module M00013, complete in this genome):
1) Propanoyl-CoA <=> Propenoyl-CoA. Propanoyl-CoA + Oxygen <=> Propenoyl-CoA + Hydrogen peroxide (R12356, EC 1.3.3.6). Catalysed by acyl-CoA oxidase: AGABI2DRAFT_227257 (AGABI2DRAFT227257), AGABI2DRAFT_225220 (AGABI2DRAFT225220), AGABI2DRAFT_227725 (AGABI2DRAFT227725).
2) Propenoyl-CoA <=> 3-Hydroxypropionyl-CoA. 3-Hydroxypropionyl-CoA <=> Propenoyl-CoA + H2O (R03045, EC 4.2.1.17, 4.2.1.-). Catalysed by enoyl-CoA hydratase: AGABI2DRAFT_192491 (AGABI2DRAFT192491); multifunctional beta-oxidation protein: AGABI2DRAFT_149505 (AGABI2DRAFT149505).
3) 3-Hydroxypropionyl-CoA => 3-Hydroxypropanoate. 3-Hydroxypropanoate + CoA <=> 3-Hydroxypropionyl-CoA + H2O (R03158, EC 3.1.2.4). Catalysed by 3-hydroxyisobutyryl-CoA hydrolase: AGABI2DRAFT_133832 (AGABI2DRAFT133832).
4) 3-Hydroxypropanoate <=> 3-Oxopropanoate. 3-Hydroxypropanoate + NAD+ <=> 3-Oxopropanoate + NADH + H+ (R01608, EC 1.1.1.59). Catalysed by 3-hydroxyisobutyrate/3-hydroxypropionate dehydrogenase: AGABI2DRAFT_196100 (AGABI2DRAFT196100).
5) 3-Oxopropanoate => Acetyl-CoA. 3-Oxopropanoate + CoA + NAD+ <=> Acetyl-CoA + CO2 + NADH + H+ (R00705, EC 1.2.1.18, 1.2.1.27). Catalysed by malonate-semialdehyde dehydrogenase (acetylating) / methylmalonate-semialdehyde dehydrogenase: AGABI2DRAFT_189895 (AGABI2DRAFT189895). Alternatively: 3-Oxopropanoate + CoA + NADP+ <=> Acetyl-CoA + CO2 + NADPH + H+ (R00706, EC 1.2.1.18). Catalysed by malonate-semialdehyde dehydrogenase (acetylating) / methylmalonate-semialdehyde dehydrogenase: AGABI2DRAFT_189895.

Further reactions:
- 2-Methylcitrate => (Z)-But-2-ene-1,2,3-tricarboxylate. 2-Methylcitrate <=> (Z)-But-2-ene-1,2,3-tricarboxylate + H2O (R04424, EC 4.2.1.79). Catalysed by 2-methylcitrate dehydratase: AGABI2DRAFT_135920 (AGABI2DRAFT135920).
- Propanoyl-CoA <=> Propionyladenylate. Propionyladenylate + CoA <=> AMP + Propanoyl-CoA (R00926, EC 6.2.1.1). Catalysed by acetyl-CoA synthetase: AGABI2DRAFT_194754 (AGABI2DRAFT194754).
- Propionyladenylate <=> Propanoate. ATP + Propanoate <=> Diphosphate + Propionyladenylate (R01354, EC 6.2.1.1). Catalysed by acetyl-CoA synthetase: AGABI2DRAFT_194754.
- Thiamin diphosphate + 2-Oxobutanoate => 2-(alpha-Hydroxypropyl)thiamine diphosphate. 2-Oxobutanoate + Thiamin diphosphate <=> 2-(alpha-Hydroxypropyl)thiamine diphosphate + CO2 (R10996, EC 1.2.4.4). Catalysed by 2-oxoisovalerate dehydrogenase E1 component subunit alpha: AGABI2DRAFT_206891 (AGABI2DRAFT206891); 2-oxoisovalerate dehydrogenase E1 component subunit beta: AGABI2DRAFT_63983 (AGABI2DRAFT63983).
- 2-(alpha-Hydroxypropyl)thiamine diphosphate + Enzyme N6-(lipoyl)lysine <=> Enzyme N6-(S-propyldihydrolipoyl)lysine + Thiamin diphosphate (R10997, EC 1.2.4.4). Catalysed by 2-oxoisovalerate dehydrogenase E1 component subunit alpha: AGABI2DRAFT_206891; 2-oxoisovalerate dehydrogenase E1 component subunit beta: AGABI2DRAFT_63983.
- Enzyme N6-(S-propyldihydrolipoyl)lysine => Enzyme N6-(dihydrolipoyl)lysine + Propanoyl-CoA. Propanoyl-CoA + Enzyme N6-(dihydrolipoyl)lysine <=> CoA + Enzyme N6-(S-propyldihydrolipoyl)lysine (R10998, EC 2.3.1.168). Catalysed by 2-oxoisovalerate dehydrogenase E2 component (dihydrolipoyl transacylase): AGABI2DRAFT_196179 (AGABI2DRAFT196179).
- Enzyme N6-(dihydrolipoyl)lysine => Enzyme N6-(lipoyl)lysine. Enzyme N6-(dihydrolipoyl)lysine + NAD+ <=> Enzyme N6-(lipoyl)lysine + NADH + H+ (R07618, EC 1.8.1.4). Catalysed by dihydrolipoyl dehydrogenase: AGABI2DRAFT_193748 (AGABI2DRAFT193748).
- beta-Alanine <=> 3-Oxopropanoate. beta-Alanine + 2-Oxoglutarate <=> 3-Oxopropanoate + L-Glutamate (R00908, EC 2.6.1.19). Catalysed by 4-aminobutyrate aminotransferase: AGABI2DRAFT_191010 (AGABI2DRAFT191010).
- Acetyl-CoA => Malonyl-CoA. ATP + Acetyl-CoA + HCO3- <=> ADP + Orthophosphate + Malonyl-CoA (R00742, EC 6.4.1.2). Catalysed by acetyl-CoA carboxylase / biotin carboxylase 1: AGABI2DRAFT_206128 (AGABI2DRAFT206128).
- (S)-Methylmalonate semialdehyde => Propanoyl-CoA. (S)-Methylmalonate semialdehyde + CoA + NAD+ <=> Propanoyl-CoA + CO2 + NADH + H+ (R00935, EC 1.2.1.27). Catalysed by malonate-semialdehyde dehydrogenase (acetylating) / methylmalonate-semialdehyde dehydrogenase: AGABI2DRAFT_189895.
- Succinate <=> Succinyl-CoA. GTP + Succinate + CoA <=> GDP + Orthophosphate + Succinyl-CoA (R00432, EC 6.2.1.4). Catalysed by succinyl-CoA synthetase alpha subunit: AGABI2DRAFT_198149 (AGABI2DRAFT198149); succinyl-CoA synthetase beta subunit: AGABI2DRAFT_190001 (AGABI2DRAFT190001).

Modules complete in this genome:
- Malonate semialdehyde pathway, propanoyl-CoA => acetyl-CoA (M00013)
